SRR9206360.asm1 (Gibbons-Lab/2021_microbiome_course_data): Lipids
Organism: an organism or community that the file does not name
7 reactions and 8 genes.
The model file names no subsystems; reactions are grouped by the subsystem or pathway that their identifiers have in BiGG, VMH, KEGG or MetaCyc, so a group may be only a fragment of its pathway.

- Decanoyl CoA + NAD+ ⇌ Trans-Dec-2-enoyl-CoA + H+ + NADH in the cytosol. Acyl CoA dehydrogenase  decanoyl CoA (EC 1.3.99.3), encoded by k141_101_50.
- Dodecanoyl CoA n C120CoA + NAD+ ⇌ H+ + NADH + Trans Dodec 2 enoyl CoA in the cytosol. Acyl CoA dehydrogenase  dodecanoyl CoA, encoded by k141_101_50.
- (S)-3-Hydroxydodecanoyl-CoA ⇌ H2O + Trans Dodec 2 enoyl CoA in the cytosol. 3 hydroxyacyl CoA dehydratase  3 hydroxydodecanoyl CoA (EC 4.2.1.17, 4.2.1.74), encoded by k141_69_66.
- NAD+ + Palmitoyl-CoA (n-C16:0CoA) ⇌ H+ + Trans-Hexadec-2-enoyl-CoA + NADH in the cytosol. Acyl-CoA dehydrogenase (hexadecanoyl-CoA), encoded by k141_101_50.
- Acetoacetyl-CoA + H+ + NADH ⇌ S 3 Hydroxybutyryl CoA + NAD+ in the cytosol. 3 hydroxyacyl CoA dehydrogenase  acetoacetyl CoA (EC 1.1.1.35), no gene assigned.
- S 3 Hydroxybutyryl CoA ⇌ Crotonoyl-CoA + H2O in the cytosol. 3 hydroxyacyl CoA dehydratase  3 hydroxybutanoyl CoA (EC 4.2.1.150, 4.2.1.17, 4.2.1.55), encoded by k141_69_66.
- Acetyl-CoA + 17 H+ + 6 Malonyl CoA + 12 NADPH → 6 CO2 + 7 CoA + 5 H2O + 12 NADP+ + Tetradecanoate (n-C14:0) in the cytosol. B-ketoacyl synthetase (n-C14:0) (EC 2.3.1.41), encoded by (k141_50_10 and k141_50_433 and k141_80_150 and k141_98_147) or (k141_50_10 and k141_50_433 and k141_64_69 and k141_80_150 and k141_9_3).